Enterobacter_cloacae (RamanLab/Metabolic-Modelling-of-the-ISS-Microbiome), a genome-scale metabolic model of Enterobacter cloacae: subsystems with one or two reactions
The model file names no subsystems; reactions are grouped by the subsystem or pathway that their identifiers have in BiGG, VMH, KEGG or MetaCyc, so a group may be only a fragment of its pathway.

Biosynthesis of siderophore group nonribosomal peptides
1. Isochorismate pyruvate-hydrolase (rxn02177_c0), EC 3.3.2.1
   H2O + Isochorismate -> Pyruvate + 2,3-Dihydroxy-2,3-dihydrobenzoate  (cytosol)
   Genes: B1H42_01450 and B1H42_00145

Amino Acid Metabolism
1. aminopeptidase (rxn12637_c0), EC 3.4.13.18
   H2O + gly-asp-L <-> Glycine + L-Aspartate  (cytosol)
   Genes: B1H42_06505
2. methionyl aminopeptidase (rxn12634_c0)
   H2O + gly-glu-L <-> L-Glutamate + Glycine  (cytosol)
   Genes: B1H42_06505

glycerol-3-phosphate to cytochrome bo oxidase electron transfer
1. sn-glycerol 3-phosphate:ubiquinone-8 oxidoreductase (rxn08556_c0), EC 1.1.99.5, 1.1.5.3
   Glycerol-3-phosphate + Ubiquinone-8 -> Glycerone-phosphate + Ubiquinol-8  (cytosol)
   Genes: B1H42_05265 and B1H42_05270
2. anaerobic glycerol-3-phosphate dehydrogenase (rxn08558_c0), EC 1.1.99.5, 1.1.5.3
   Glycerol-3-phosphate + 2-Demethylmenaquinone 8 <-> Glycerone-phosphate + 2-Demethylmenaquinol 8  (cytosol)
   Genes: B1H42_05265 and B1H42_05270

Cysteine Metabolism
1. O3-acetyl-L-serine:thiosulfate 2-amino-2-carboxyethyltransferase (reducing, L-cysteine-forming) (rxn05733_c0), EC 2.5.1.47, 2.5.1.49
   H2S2O3 + O-Acetyl-L-serine + trdrd -> Acetate + H+ + Sulfite + L-Cysteine + trdox  (cytosol)
   Genes: B1H42_06290
2. Adenosine 3',5'-bisphosphate 3'-phosphohydrolase (rxn00137_c0), EC 3.1.3.7
   H2O + Adenosine 3-5-bisphosphate -> Phosphate + AMP  (cytosol)

Nitrogen metabolism
1. ammonium-hydroxide:NADP+ oxidoreductase (rxn00568_c0), EC 1.7.1.4, 1.6.6.-, 1.7.1.15
   3 NADH + 5 H+ + Nitrite -> 2 H2O + 3 NAD + NH3  (cytosol)
   Genes: B1H42_02480
2. Nitrite reductase (NAD(P)H) (rxn00569_c0), EC 1.7.1.4
   3 NADPH + 5 H+ + Nitrite -> 2 H2O + 3 NADP + NH3  (cytosol)
   Genes: B1H42_02480

Taurine and hypotaurine metabolism
1. ATP:acetate phosphotransferase (rxn00225_c0), EC 2.7.2.1, 2.7.2.15
   ATP + Acetate <-> ADP + Acetylphosphate  (cytosol)
   Genes: B1H42_05470
2. acetyl-CoA:phosphate acetyltransferase (rxn00173_c0), EC 2.3.1.8
   Phosphate + Acetyl-CoA <-> CoA + Acetylphosphate  (cytosol)
   Genes: B1H42_05475

Arginine and proline metabolism
1. L-glutamate 5-semialdehyde dehydratase (spontaneous) (rxn02374_c0)
   L-Glutamate5-semialdehyde -> H2O + H+ + 1-Pyrroline-5-carboxylate  (cytosol)
2. 4-aminobutanal:NAD+ 1-oxidoreductase (rxn01851_c0), EC 1.2.1.19, 1.2.1.3, 1.2.1.-
   H2O + NAD + 4-Aminobutanal -> NADH + 2 H+ + GABA  (cytosol)
   Genes: B1H42_01635

Transport, Endoplasmic Reticular
1. H2Ot5 (rxn05319_c0)
   H2O [cytosol] -> H2O [extracellular space]
2. O2 transport via diffusion (rxn05468_c0)
   O2 [extracellular space] <-> O2 [cytosol]

Carbon fixation in photosynthetic organisms
1. Sedoheptulose 1,7-bisphosphate D-glyceraldehyde-3-phosphate-lyase (rxn01334_c0), EC 4.1.2.13, 4.1.2.-
   Sedoheptulose 1,7-bisphosphate <-> Glycerone-phosphate + D-Erythrose4-phosphate  (cytosol)
   Genes: B1H42_04675
2. D-Fructose 6-phosphate:D-glyceraldehyde-3-phosphate glycolaldehyde transferase (rxn00785_c0), EC 2.2.1.1
   D-fructose-6-phosphate + Glyceraldehyde3-phosphate <-> D-Xylulose5-phosphate + D-Erythrose4-phosphate  (cytosol)
   Genes: B1H42_06385 or B1H42_05480 or B1H42_05485

Galactose metabolism
1. ATP:D-tagatose-6-phosphate 1-phosphotransferase (rxn02314_c0), EC 2.7.1.11, 2.7.1.144, 2.7.1.56
   ATP + D-Tagatose 6-phosphate <-> ADP + H+ + D-Tagatose 1,6-biphosphate  (cytosol)
   Genes: B1H42_05020
2. UDPglucose 4-epimerase (rxn00214_c0), EC 5.1.3.2
   UDP-glucose <-> UDP-galactose  (cytosol)
   Genes: B1H42_04465

beta-Alanine metabolism
1. 3-Hydroxypropionyl-CoA hydro-lyase (rxn02181_c0), EC 4.2.1.17, 4.2.1.116
   3-Hydroxypropanoyl-CoA <-> H2O + Acrylyl-CoA  (cytosol)
   Genes: B1H42_05695

TCA cycle VII (acetate-producers)
1. FAD-dependent malate dehydrogenase (rxn08900_c0), EC 1.1.5.4, 1.1.99.16
   L-Malate + Ubiquinone-8 -> Oxaloacetate + Ubiquinol-8  (cytosol)
   Genes: B1H42_05175

Lysine degradation
1. 6-Amino-2-oxohexanoate cyclation (rxn02916_c0)
   2-Oxo-6-aminocaproate -> H2O + H+ + delta1-Piperideine-2-carboxylate  (cytosol)

Methane metabolism
1. D-fructose-1,6-bisphosphate D-glyceraldehyde-3-phosphate-lyase (glycerone-phosphate-forming) (rxn00786_c0), EC 4.1.2.13
   D-fructose-1,6-bisphosphate <-> Glycerone-phosphate + Glyceraldehyde3-phosphate  (cytosol)
   Genes: B1H42_04675

Oxidoreduction of electron transfer metabolites
1. NADH dehydrogenase (ubiquinone-8 & 3.5 protons) (rxn10122_c0), EC 1.6.5.3
   NADH [cytosol] + 4.5 H+ [cytosol] + Ubiquinone-8 [cytosol] <-> NAD [cytosol] + 3.5 H+ [extracellular space] + Ubiquinol-8 [cytosol]
   Genes: B1H42_05420 and B1H42_05380 and B1H42_05390 and B1H42_05400 and B1H42_05415 and B1H42_05370 and B1H42_05375 and B1H42_05410 and B1H42_05425 and B1H42_05430 and B1H42_05385 and B1H42_05405 and B1H42_05395

Inositol phosphate metabolism
1. 5-Deoxy-glucuranate isomerase (rxn12146_c0), EC 5.3.1.-
   5-Deoxy glucuronic acid <-> DKH  (cytosol)
   Genes: B1H42_06585
2. 2,4,6/3,5-Pentahydroxycyclohexanone hydro-lyase (rxn02007_c0), EC 4.2.1.44
   2-Inosose -> H2O + DKDI  (cytosol)
   Genes: B1H42_06590

PEP-dependent transporter
1. D-sorbitol transport via PEP:Pyr PTS (rxn10184_c0)
   Phosphoenolpyruvate [cytosol] + Sorbitol [extracellular space] <-> Pyruvate [cytosol] + Sorbitol 6-phosphate [cytosol]
   Genes: B1H42_06305

heterolactic fermentation
1. rxn11040 (rxn11040_c0), EC 1.1.1.44, 1.1.1.343
   NAD + 6-Phospho-D-gluconate <-> NADH + CO2 + D-Ribulose5-phosphate  (cytosol)
   Genes: B1H42_04430

Carbohydrates and related molecules
1. 6-phospho-beta-glucosidase (rxn09992_c0)
   H2O + Salicin-6P -> D-glucose-6-phosphate + Saligenin  (cytosol)
   Genes: B1H42_04880 and B1H42_06525

D-Alanine metabolism
1. alanine racemase (rxn00283_c0), EC 5.1.1.1
   L-Alanine <-> D-Alanine  (cytosol)
   Genes: B1H42_02875
2. D-AlanineD-Alanine ligase (ADP-forming) (rxn00851_c0), EC 6.3.2.4
   2 D-Alanine + ATP -> H+ + Ala-Ala + ADP + Phosphate  (cytosol)

Butanoate metabolism
1. Acetoacetate:CoA ligase (AMP-forming) (rxn00988_c0), EC 6.2.1.16
   ATP + CoA + Acetoacetate -> PPi + AMP + H+ + Acetoacetyl-CoA  (cytosol)
   Genes: B1H42_02945

superpathway of methylglyoxal degradation
1. D-lactate dehydrogenase (rxn08783_c0), EC 1.1.2.4, 1.1.5.-, 1.1.-.-
   D-Lactate + Ubiquinone-8 -> Pyruvate + Ubiquinol-8  (cytosol)
   Genes: B1H42_04845

Transport, Mitochondrial
1. L-lysine reversible transport via proton symport (rxn09674_c0)
   L-Lysine [extracellular space] + H+ [extracellular space] <-> L-Lysine [cytosol] + H+ [cytosol]
   Genes: B1H42_04990
2. CO2 transporter via diffusion (rxn05467_c0)
   CO2 [extracellular space] <-> CO2 [cytosol]

Inorganic Ion Transport and Metabolism
1. ATP phosphohydrolase (ferric-ion-transporting) (rxn05195_c0), EC 3.6.3.30
   H2O [cytosol] + ATP [cytosol] + fe3 [extracellular space] -> ADP [cytosol] + Phosphate [cytosol] + H+ [cytosol] + fe3 [cytosol]

long-chain fatty acid activation
1. acyl-coenzyme A ligase (rxn09449_c0), EC 6.2.1.3
   ATP + CoA + ocdca -> PPi + AMP + H+ + strcoa  (cytosol)
   Genes: B1H42_02945
2. acyl-coenzyme A ligase (rxn05736_c0), EC 6.2.1.3
   ATP + CoA + Myristic acid -> PPi + AMP + H+ + Myristoyl-CoA  (cytosol)
   Genes: B1H42_02945

Amino acids and related molecules
1. 3-Hydroxy-2-methylpropanoate:NAD+ oxidoreductase (rxn01480_c0), EC 1.1.1.31
   NAD + 3-Hydroxyisobutyrate <-> NADH + H+ + 3-Oxo-2-methylpropanoate  (cytosol)
   Genes: B1H42_05695

Glycerolipid metabolism
1. Glycerol:NAD+ oxidoreductase (rxn00763_c0), EC 1.1.1.-, 1.1.1.1, 1.1.1.72, 1.1.1.21
   NAD + Glycerol <-> NADH + H+ + D-Glyceraldehyde  (cytosol)
   Genes: B1H42_01260 and B1H42_02375 and B1H42_00810

trehalose biosynthesis I
1. UDPglucose:D-glucose-6-phosphate 1-alpha-D-glucosyltransferase (rxn00605_c0), EC 2.4.1.15
   UDP-glucose + D-glucose-6-phosphate <-> UDP + Trehalose 6-phosphate  (cytosol)
   Genes: B1H42_03435

Transport, periplasmatic
1. Uracil permease (rxn05197_c0), EC 2.A.40.-.-
   H+ [extracellular space] + Uracil [extracellular space] <-> H+ [cytosol] + Uracil [cytosol]
   Genes: B1H42_06515

pyruvate fermentation to ethanol II
1. pyruvate carboxy-lyase (acetaldehyde-forming) (rxn00168_c0), EC 4.1.1.1
   Pyruvate + H+ <-> CO2 + Acetaldehyde  (cytosol)
   Genes: B1H42_06160

Alternate Carbon
1. S-adenosyl-L-methionine:(E)-prop-1-ene-1,2,3-tricarboxylate 2'-O-methyltransferase (rxn04016_c0), EC 2.1.1.144
   S-Adenosyl-L-methionine + trans-Aconitate <-> S-Adenosyl-homocysteine + (E)-3-(Methoxycarbonyl)pent-2-enedioate  (cytosol)
   Genes: B1H42_00930

pentose phosphate pathway (oxidative branch) I
1. D-glucose-6-phosphate:NADP+ 1-oxidoreductase (rxn00604_c0), EC 1.1.1.363, 1.1.1.49
   NADP + D-glucose-6-phosphate <-> NADPH + H+ + 6-phospho-D-glucono-1-5-lactone  (cytosol)
   Genes: B1H42_03205

Fatty acid activation
1. fatty-acid--CoA ligase (octadecenoate) (rxn09448_c0)
   ATP + CoA + octadecenoate -> PPi + AMP + Octadecenoyl-CoA  (cytosol)
   Genes: B1H42_02945

Nicotinate and nicotinamide metabolism
1. Deamido-NAD+:L-glutamine amido-ligase (AMP-forming) (rxn00190_c0), EC 6.3.5.1
   PPi + 2 H+ + NAD + L-Glutamate + AMP -> ATP + H2O + L-Glutamine + Deamido-NAD  (cytosol)
2. ATP:nicotinamide-nucleotide adenylyltransferase (rxn02155_c0), EC 2.7.7.1, 2.7.7.18
   Deamido-NAD + PPi -> Nicotinate ribonucleotide + ATP  (cytosol)

L-leucine degradation I
1. 4-methyl-2-oxopentanoate:NAD+ oxidoreductase (CoA-mehtylpropanoylating) (rxn01207_c0), EC 1.2.1.25
   NAD + 4MOP + CoA -> CO2 + NADH + Isovaleryl-CoA  (cytosol)

Fatty acid synthesis
1. Fatty acid biosynthesis (n-C18:0) (rxn10954_c0)
   Octadecanoyl-ACP + 7 ACP + 16 NADP + 7 CO2 + 8 H2O -> Acetoacetyl-ACP + 7 Malonyl-acyl-carrierprotein- + 15 H+ + 16 NADPH  (cytosol)

Pantothenate and CoA biosynthesis
1. CoA:apo-[acyl-carrier-protein] pantetheinephosphotransferase (rxn06023_c0), EC 2.7.8.7, 2.7.8.-
   apo-ACP + CoA -> Adenosine 3-5-bisphosphate + ACP  (cytosol)

Transport, Outer Membrane Porin
1. Nucleoside transport (GTP) (rxn12663_c0)
   GTP [extracellular space] -> GTP [cytosol]
2. Potassium uptake (rxn05206_c0), EC 1.A.1.-.-
   K+ [extracellular space] -> K+ [cytosol]

D-Glutamine and D-glutamate metabolism
1. UDP-N-acetylmuramate:L-alanine ligase (ADP-forming) (rxn02286_c0), EC 6.3.2.8
   L-Alanine + UDP-MurNAc + ATP -> H+ + UDP-N-acetylmuramoyl-L-alanine + ADP + Phosphate  (cytosol)
2. UDP-N-acetylmuramoyl-L-alanine:D-glutamate ligase(ADP-forming) (rxn02008_c0), EC 6.3.2.9
   UDP-N-acetylmuramoyl-L-alanine + ATP + D-Glutamate -> Phosphate + ADP + UDP-N-acetylmuramoyl-L-alanyl-D-glutamate + H+  (cytosol)

superpathway of (Kdo)2-lipid A biosynthesis
1. D-arabinose-5-phosphate aldose-ketose-isomerase (rxn01117_c0), EC 5.3.1.13
   D-Ribulose5-phosphate -> D-Arabinose5-phosphate  (cytosol)

Coenzymes and prosthetic groups
1. 1,4-dihydroxy-2-naphthoate octaprenyltransferase (rxn05267_c0)
   H+ + 2dmmq7 + PPi + CO2 + NADH -> NAD + all-trans-Heptaprenyl diphosphate + 1-4-Dihydroxy-2-naphthoate  (cytosol)

Transport, Nuclear
1. CoA transporter (rxn10832_c0)
   CoA [extracellular space] -> CoA [cytosol]

ATP-driven transport
1. ATP phosphohydrolase (polar-amino-acid-importing) (rxn05154_c0), EC 3.6.3.21
   H2O [cytosol] + L-Arginine [extracellular space] + ATP [cytosol] -> H+ [cytosol] + L-Arginine [cytosol] + Phosphate [cytosol] + ADP [cytosol]

Lipid A-core biosynthesis (E. coli K-12)
1. heptosyltransferase I (LPS core synthesis) (rxn08710_c0), EC 2.4.-.-
   3 H+ + kdo2-lipid a + ADP-L-glycero-D-manno-heptose -> heptosyl-kdo2-lipidA + ADP  (cytosol)
2. heptosyltransferase II (LPS core synthesis) (rxn08711_c0), EC 2.-.-.-
   ADP-L-glycero-D-manno-heptose + heptosyl-kdo2-lipidA -> ADP + heptosyl-heptosyl-kdo2-lipidA  (cytosol)

Teichoic acid biosynthesis
1. trans-hexaprenyltranstransferase (rxn03891_c0), EC 2.5.1.-, 2.5.1.30
   PPi + all-trans-Heptaprenyl diphosphate + H+ -> all-trans-Hexaprenyl diphosphate + Isopentenyldiphosphate  (cytosol)